S22_minglc_871_04-11-2021 (andreas-wagner-uzh/community-assembly-2022), a genome-scale metabolic model of an organism or community that the file does not name: subsystems with one or two reactions
The model file names no subsystems; reactions are grouped by the subsystem or pathway that their identifiers have in BiGG, VMH, KEGG or MetaCyc, so a group may be only a fragment of its pathway.

Xylene degradation
- H2O + 2-Hydroxy-6-oxo-hept-2,4-dienoate → Acetate + op4en in the cytosol. 2-hydroxymuconic semi-aldehyde (m-xylene), no gene assigned.
- H2O + 2-Hydroxy-cis-hex-2,4-dienoate → 4-Hydroxy-2-oxohexanoate in the cytosol. 4-Hydroxy-2-oxohexanoate hydro-lyase, no gene assigned.

Porphyrin and chlorophyll metabolism
- O2 + 2 Bilirubin → 2 H2O + 2 Biliverdin in the cytosol. Bilirubin:oxygen oxidoreductase, no gene assigned.
- H2O + 4 ppbng → 4 NH3 + Hydroxymethylbilane in the cytosol. Porphobilinogen ammonia-lyase (polymerizing), no gene assigned.

Carotenoid biosynthesis
- L-Ascorbate + Antheraxanthin → H2O + Dehydroascorbate + Zeaxanthin in the cytosol. antheraxanthin:ascorbate oxidoreductase, no gene assigned.

oxalate biosynthesis
- H2O + Oxaloacetate ⇌ Acetate + oxa in the cytosol. Oxaloacetate acetylhydrolase, no gene assigned.

Isoflavonoid biosynthesis
- NADPH + O2 + H+ + Liquiritigenin → H2O + NADP + 2,7,4'-Trihydroxyisoflavanone in the cytosol. liquiritigenin,NADPH:oxygen oxidoreductase (isoflavanone-forming), no gene assigned.

Phosphonate and phosphinate metabolism
- H2O + 3-Phosphonopyruvate ⇌ Phosphate + Pyruvate in the cytosol. rxn11734, no gene assigned.

Biotin metabolism
- CoA + Biotinyl-5-AMP → AMP + Biotinyl-CoA in the cytosol. Biotinyl-5'-AMP:CoA ligase (AMP-forming), no gene assigned.

C5-Branched dibasic acid metabolism
- Succinyl-CoA + S-Citramalate ⇌ Succinate + L-Citramalyl-CoA in the cytosol. Succinyl-CoA:citramalate CoA-transferase, no gene assigned.
- acon-C → CO2 + Itaconate in the cytosol. cis-Aconitate carboxy-lyase, no gene assigned.

D-Alanine metabolism
- 2-Oxoglutarate + D-Alanine ⇌ Pyruvate + glu-D in the cytosol. D-Alanine:2-oxoglutarate aminotransferase, no gene assigned.

Lysine biosynthesis
- 2-Oxoglutarate + 26dap-LL ⇌ H2O + L-Glutamate + thdp in the cytosol. LL-2,6-diaminoheptanedioate:2-oxoglutarate aminotransferase, no gene assigned.
- L-Glutamate + L-2-Acetamido-6-oxopimelate → 2-Oxoglutarate + N-acetyl-LL-2,6-diaminopimelate in the cytosol. Acetyl-L,L-diaminopimelate aminotransferase, no gene assigned.

Carbon fixation pathways in prokaryotes
- fum + fadh2 → FAD + Succinate in the cytosol. Succinate:(acceptor) oxidoreductase, no gene assigned.
- NAD + Succinate ⇌ NADH + H+ + fum in the cytosol. succinate:NAD+ oxidoreductase, no gene assigned.

Polycyclic aromatic hydrocarbon degradation
- NADH + O2 + H+ + Terephthalate → NAD + Terephthalate-1,2-cis-dihydrodiol in the cytosol. benzene-1,4-dicarboxylate, NADH:oxygen oxidoreductase, no gene assigned.
- O2 + 1-Hydroxy-2-naphthoate → cis-2'-Carboxybenzalpyruvate in the cytosol. 1-hydroxy-2-naphthoate:oxygen 1,2-oxidoreductase (decyclizing), no gene assigned.

Glyoxylate and dicarboxylate metabolism
- NAD + tartr-L ⇌ NADH + H+ + Oxaloglycolate in the cytosol. tartrate dehydrogenase, no gene assigned.
- NADH + CO2 + NH3 + H+ + 5-10-Methylenetetrahydrofolate → NAD + Glycine + Tetrahydrofolate in the cytosol. glycine synthase, no gene assigned.

Butirosin and neomycin biosynthesis
- NADP + fmnh2 ⇌ NADPH + fmn + H+ in the cytosol. FMNH2:NADP+ oxidoreductase, no gene assigned.

Cyanoamino acid metabolism
- NADPH + O2 + H+ + L-Tyrosine → H2O + NADP + N-Hydroxy-L-tyrosine in the cytosol. L-Tyrosine,NADPH:oxygen oxidoreductase (N-hydroxylating), no gene assigned.
- NADPH + O2 + H+ + (Z)-4-Hydroxyphenylacetaldehyde-oxime → 2 H2O + NADP + (S)-4-Hydroxymandelonitrile in the cytosol. 4-hydroxyphenylacetaldehyde oxime, NADPH2:oxygen oxidoreductase, no gene assigned.

superoxide radicals degradation
- 2 H+ + 2 O2- ⇌ O2 + H2O2 in the cytosol. Superoxide:superoxide oxidoreductase, no gene assigned.

2'-deoxymugineic acid phytosiderophore biosynthesis
- NAD + 2'-Deoxymugineic acid ⇌ NADH + H+ + 3''-Deamino-3''-oxonicotianamine in the cytosol. 2'-deoxymugineic acid:NAD+ 3''-oxidoreductase, no gene assigned.

D-Glutamine and D-glutamate metabolism
- H2O + O2 + glu-D → NH3 + 2-Oxoglutarate + H2O2 in the cytosol. D-Glutamate(D-aspartate):oxygen oxidoreductase (deaminating), no gene assigned.

Glycerolipid metabolism
- NADP + glyc ⇌ NADPH + H+ + dha in the cytosol. Glycerol:NADP+ 2-oxidoreductase, no gene assigned.

Synthesis and degradation of ketone bodies
- HMG-CoA → Acetyl-CoA + acac in the cytosol. (S)-3-Hydroxy-3-methylglutaryl-CoA acetoacetate-lyase, no gene assigned.
- acac → CO2 + Acetone in the cytosol. Acetoacetate carboxy-lyase, no gene assigned.

Valine, leucine and isoleucine biosynthesis
- NADP + 23dhmb ⇌ NADPH + H+ + 2-Oxo-3-hydroxyisovalerate in the cytosol. (R)-2,3-Dihydroxy-3-methylbutanoate:NADP+ oxidoreductase, no gene assigned.
- alac-S ⇌ 2-Oxo-3-hydroxyisovalerate in the cytosol. (S)-2-Acetolactate methylmutase, no gene assigned.

sorbitol biosynthesis II
- D-Glucose + fru ⇌ Gluconolactone + sbt-D in the cytosol. D-Glucose:D-fructose oxidoreductase, no gene assigned.

Ubiquinone and other terpenoid-quinone biosynthesis
- ATP + CoA + 4-Coumarate → PPi + AMP + 4-Coumaroyl-CoA in the cytosol. 4-Coumarate:CoA ligase (AMP-forming), no gene assigned.
- 2-Oxoglutarate + ichor → CO2 + 2sephchc in the cytosol. 2-succinyl-5-enolpyruvyl-6-hydroxy-3-cyclohexene-1-carboxylate, no gene assigned.

catechol degradation to beta-ketoadipate
- Muconolactone ⇌ 3-oxoadipate-enol-lactone in the cytosol. 2-Oxo-2,5-dihydrofuran-5-acetate delta3-delat2-isomerase, no gene assigned.

Chlorocyclohexane and chlorobenzene degradation
- NADPH + O2 + H+ + Resorcin → H2O + NADP + Hydroxyquinol in the cytosol. Resorcinol,NADPH:oxogen oxidoreductase (2-hydroxylating), no gene assigned.
- 3-Chloro-cis,cis-muconate → 2-Chloro-5-oxo-2,5-dihydrofuran-2-acetate in the cytosol. 2-Chloro-2,5-dihydro-5-oxofuran-2-acetate lyase (decyclizing), no gene assigned.

Inositol phosphate metabolism
- 2-Inosose ⇌ H2O + DKDI in the cytosol. 2,4,6/3,5-Pentahydroxycyclohexanone hydro-lyase, no gene assigned.

Chloroalkane and chloroalkene degradation
- H2O + Ethylene oxide → 1,2-Ethanediol in the cytosol. ethylene oxide hydrolase, no gene assigned.
- 3-Oxopropanoate → CO2 + Acetaldehyde in the cytosol. rxn04782, no gene assigned.

L-proline biosynthesis II (from arginine)
- H2O + citr-L ⇌ CO2 + NH3 + Ornithine in the cytosol. L-Citrulline N5-carbamoyldihydrolase, no gene assigned.

Valine, leucine and isoleucine degradation
- 2-Oxoglutarate + L-3-Amino-isobutyrate ⇌ L-Glutamate + (2S)-2-methyl-3-oxopropanoate in the cytosol. L-3-Amino-isobutanoate:2-oxoglutarate aminotransferase, no gene assigned.
- H2O + NAD + L-Leucine ⇌ NADH + NH3 + H+ + 4mop in the cytosol. L-leucine:NAD+ oxidoreductase(deaminating), no gene assigned.

Starch and sucrose metabolism
- H2O + CELB → 2 D-Glucose in the cytosol. 1,4-beta-D-Glucan glucohydrolase, no gene assigned.
- H2O + Maltose → 2 ALPHA-D-GLUCOSE in the cytosol. alpha-D-Glucoside glucohydrolase, no gene assigned.

Vitamin B6 metabolism
- dxyl5p + 3-Amino-2-oxopropyl phosphate → 2 H2O + Phosphate + pdx5p in the cytosol. pyridoxine 5'-phosphate synthase, no gene assigned.

Biosynthesis of vancomycin group antibiotics
- O2 + p-hydroxyphenylpyruvate → CO2 + (S)-4-Hydroxymandelate in the cytosol. rxn11674, no gene assigned.

lipoxin biosynthesis
- O2 + Arachidonate ⇌ H2O + LTA4 in the cytosol. Arachidonate 5-lipoxygenase, no gene assigned.

alliin metabolism
- H2O + Dehydroalanine ⇌ NH3 + Pyruvate in the cytosol. 2-Aminoacrylate aminohydrolase, no gene assigned.

Aminobenzoate degradation
- O2 + 2 H+ + Aniline → NH3 + Catechol in the cytosol. rxn07514, no gene assigned.

Styrene degradation
- NADH + O2 + H+ + 2-Hydroxyphenylacetate → H2O + NAD + Homogentisate in the cytosol. rxn03750, no gene assigned.

Citrate cycle (TCA cycle)
- CoA + Succinate + ITP ⇌ Phosphate + Succinyl-CoA + IDP in the cytosol. Succinate:CoA ligase (GDP-forming), no gene assigned.

DDT degradation
- H2O + DDOH ⇌ 4 H+ + DDA in the cytosol. rxn03565, no gene assigned.

Steroid biosynthesis
- 2 Farnesyldiphosphate → PPi + Presqualene diphosphate in the cytosol. Farnesyl-diphosphate:farnesyl-diphosphate farnesyltransferase, no gene assigned.

L-leucine degradation III
- NAD + Isoamyl alcohol ⇌ NADH + H+ + 3-Methylbutanal in the cytosol. 3-Methylbutanol:NAD(P) oxidoreductase, no gene assigned.

propene degradation
- 2-(R)-Hydroxypropyl-CoM ⇌ CoM + (R)-1,2-Epoxypropane in the cytosol. (R)-2-hydroxypropyl-CoM:2-mercaptoethanesulfonate lyase, no gene assigned.

D-arabinose degradation II
- D-Arabinose ⇌ D-Ribulose in the cytosol. D-Arabinose ketol-isomerase, no gene assigned.

Carbon fixation in photosynthetic organisms
- Phosphate + D-fructose-6-phosphate → H2O + actp + D-Erythrose4-phosphate in the cytosol. D-Fructose-6-phosphate D-erythrose-4-phosphate-lyase, no gene assigned.

superpathway of pentose and pentitol degradation
- D-Arabinonate ⇌ H2O + 2-Dehydro-3-deoxy-L-pentonate in the cytosol. D-Arabinonate hydro-lyase, no gene assigned.

acetyl-CoA biosynthesis II (NADP-dependent pyruvate dehydrogenase)
- NADP + CoA + Pyruvate ⇌ NADPH + CO2 + Acetyl-CoA + H+ in the cytosol. pyruvate:NADP+ 2-oxidoreductase (CoA-acetylating), no gene assigned.

Glutathione metabolism
- 2 GSH + H+ + tsul ⇌ Sulfite + gthox + H2S in the cytosol. Thiosulfate:thiol sulfurtransferase, no gene assigned.

Biosynthesis of siderophore group nonribosomal peptides
- ichor → Pyruvate + SALC in the cytosol. rxn04454, no gene assigned.